One subsystem of SRR9205708.asm1 (Gibbons-Lab/2021_microbiome_course_data), a genome-scale metabolic model of an organism or community that the file does not name: 5 reactions and 1 gene.
The model file names no subsystems; reactions are grouped by the subsystem or pathway that their identifiers have in BiGG, VMH, KEGG or MetaCyc, so a group may be only a fragment of its pathway.

1. 4 hydroxyphenylacetate 3 monooxygenase FADH2, EC 1.14.14.9
   4-Hydroxyphenylacetate + FADH2 + O2 => 3-4-Dihydroxyphenylacetate + FAD + H2O  (cytosol)
   MetaNetX MNXR95018

2. 3 4 dihydroxyphenylacetate 2 3 dioxygenase, EC 1.13.11.15
   3-4-Dihydroxyphenylacetate + O2 => 2-Hydroxy-5-carboxymethylmuconate-Semialdehyde + H+  (cytosol)
   Rhea 15633, 15634; KEGG R03303; MetaNetX MNXR94835

3. 4 carboxy 2 hydroxymuconate 6 semialdehyde dehydrogenase, EC 1.1.1.312, 1.2.1.60
   2-Hydroxy-5-carboxymethylmuconate-Semialdehyde + H2O + NAD+ => 5-Carboxymethyl-2-hydroxymuconate + 2 H+ + NADH  (cytosol)
   Rhea 15681, 15682; KEGG R04418; MetaNetX MNXR94997

4. 5 carboxymethyl 2 hydroxymuconate delta isomerase, EC 5.3.3.10
   5-Carboxymethyl-2-hydroxymuconate => 5-Carboxy-2-oxohept-3-enedioate  (cytosol)
   KEGG R04379; MetaNetX MNXR142618

5. 5 carboxy 2 oxohept 3 enedioate decarboxylation
   5-Carboxy-2-oxohept-3-enedioate + H+ => 2-Hydroxyhepta-2-4-dienedioate + CO2  (cytosol)
   Genes: k141_150_45
   MetaNetX MNXR142617

Subsystem: 4 hydroxyphenylacetate catabolism